EMBL GEMs Nigerium massiliense SIT5: Transport, Outer Membrane Porin
Organism: Nigerium massiliense SIT5
85 reactions and 2 genes.
The model file names no subsystems; reactions are grouped by the subsystem or pathway that their identifiers have in BiGG, VMH, KEGG or MetaCyc, so a group may be only a fragment of its pathway.

1. 3 hydroxyphenylacetic acid transport via diffusion extracellular to periplasm
   3 Hydroxyphenylacetic acid [extracellular space] ⇌ 3 Hydroxyphenylacetic acid [periplasm]
   Genes: WP_052462243.1

2. LalaDgluMdap (tripeptide) transport via diffusion (extracellular to periplasm)
   L-alanine-D-glutamate-meso-2,6-diaminoheptanedioate [extracellular space] ⇌ L-alanine-D-glutamate-meso-2,6-diaminoheptanedioate [periplasm]

3. 4-hydroxy-benzyl alcohol transport via diffusion (extracellular to periplasm)
   4-Hydroxy-benzyl alcohol [extracellular space] ⇌ 4-Hydroxy-benzyl alcohol [periplasm]
   Genes: WP_052462686.1

4. LalaDgluMdapDala (pentapeptide) transport via diffusion (extracellular to periplasm)
   L-alanine-D-glutamate-meso-2,6-diaminoheptanedioate-D-alanine [extracellular space] ⇌ L-alanine-D-glutamate-meso-2,6-diaminoheptanedioate-D-alanine [periplasm]

5. 5-Dehydro-D-gluconate transport via diffusion (extracellular to periplasm)
   5-Dehydro-D-gluconate [extracellular space] ⇌ 5-Dehydro-D-gluconate [periplasm]

6. O-Acetyl-L-serine transport via diffusion (extracellular to periplasm)
   O-Acetyl-L-serine [extracellular space] ⇌ O-Acetyl-L-serine [periplasm]

7. Acetate transport via diffusion (extracellular to periplasm)
   Acetate [extracellular space] ⇌ Acetate [periplasm]
   Genes: WP_052462686.1

8. Adenine transport via diffusion (extracellular to periplasm)
   Adenine [extracellular space] ⇌ Adenine [periplasm]

9. Agmatine transport via diffusion (extracellular to periplasm)
   Agmatine [extracellular space] ⇌ Agmatine [periplasm]

10. Alpha-ketoglutarate transport via diffusion (extracellular to periplasm)
   2-Oxoglutarate [extracellular space] ⇌ 2-Oxoglutarate [periplasm]

11. L-arabinose transport via diffusion (extracellular to periplasm)
   L-Arabinose [extracellular space] ⇌ L-Arabinose [periplasm]

12. L-aspartate transport via diffusion (extracellular to periplasm)
   L-Aspartate [extracellular space] ⇌ L-Aspartate [periplasm]

13. Butyrate transport via diffusion (extracellular to periplasm)
   Butyrate (n-C4:0) [extracellular space] ⇌ Butyrate (n-C4:0) [periplasm]
   Genes: WP_052462686.1

14. Calcium (Ca+2) transport via diffusion (extracellular to periplasm), EC 3.6.3.8
   Calcium [extracellular space] ⇌ Calcium [periplasm]
   Genes: WP_052462686.1

15. Cadmium (Cd+2) transport via diffusion (extracellular to periplasm)
   Cadmium [extracellular space] ⇌ Cadmium [periplasm]
   Genes: WP_052462686.1

16. L-Cysteinylglycine transport via diffusion (extracellular to periplasm)
   Cys-Gly [extracellular space] ⇌ Cys-Gly [periplasm]

17. Citrate transport via diffusion (extracellular to periplasm)
   Citrate [extracellular space] ⇌ Citrate [periplasm]

18. Cellobiose transport transport via diffusion extracellular to periplasm
   Cellobiose [extracellular space] ⇌ Cellobiose [periplasm]
   Genes: WP_052462243.1

19. Cellobiose transport via permease
   Cellobiose [periplasm] → Cellobiose [cytosol]

20. Chloride (Cl-1) transport via diffusion (extracellular to periplasm)
   Chloride [extracellular space] ⇌ Chloride [periplasm]
   Genes: WP_052462686.1

21. CO2 transport via diffusion (extracellular to periplasm)
   CO2 [extracellular space] ⇌ CO2 [periplasm]
   Genes: WP_052462686.1

22. Cobalt (Co+2) transport via diffusion (extracellular to periplasm)
   Co2+ [extracellular space] ⇌ Co2+ [periplasm]
   Genes: WP_052462686.1

23. L-carnitine transport via diffusion (extracellular to periplasm)
   L-Carnitine [extracellular space] ⇌ L-Carnitine [periplasm]

24. Copper (Cu+2) transport via diffusion (extracellular to periplasm)
   Cu2+ [extracellular space] ⇌ Cu2+ [periplasm]
   Genes: WP_052462686.1

25. Copper (Cu+1) transport via diffusion (extracellular to periplasm)
   Cu+ [extracellular space] ⇌ Cu+ [periplasm]
   Genes: WP_052462686.1

26. D-arabinose transport via diffusion (extracellular to periplasm)
   D Arabinose [extracellular space] ⇌ D Arabinose [periplasm]
   Genes: WP_052462243.1

27. Decanoate transport via diffusion (extracellular to periplasm)
   Decanoate (n-C10:0) [extracellular space] ⇌ Decanoate (n-C10:0) [periplasm]

28. Ethanol transport via diffusion (extracellular to periplasm)
   Ethanol [extracellular space] ⇌ Ethanol [periplasm]
   Genes: WP_052462686.1

29. Iron (II) transport via diffusion (extracellular to periplasm)
   Fe2+ [extracellular space] ⇌ Fe2+ [periplasm]
   Genes: WP_052462686.1

30. Iron (III) transport via diffusion (extracellular to periplasm)
   Fe3+ [extracellular space] ⇌ Fe3+ [periplasm]
   Genes: WP_052462686.1

31. Formate transport via diffusion (extracellular to periplasm)
   Formate [extracellular space] ⇌ Formate [periplasm]
   Genes: WP_052462686.1

32. D-fructose transport via diffusion (extracellular to periplasm)
   D-Fructose [extracellular space] ⇌ D-Fructose [periplasm]

33. D-fructuronate transport via diffusion (extracellular)
   D-Fructuronate [extracellular space] ⇌ D-Fructuronate [periplasm]

34. Glycero-3-phosphoethanolamine transport via diffusion (extracellular to periplasm)
   Sn-Glycero-3-phosphoethanolamine [extracellular space] ⇌ Sn-Glycero-3-phosphoethanolamine [periplasm]

35. D-galactarte transport via diffusion (extracellular to periplasm)
   D-Galactarate [extracellular space] ⇌ D-Galactarate [periplasm]

36. D-galactose transport via diffusion (extracellular to periplasm)
   D-Galactose [extracellular space] ⇌ D-Galactose [periplasm]

37. D-galacturonate transport via diffusion (extracellular to periplasm)
   D-Galacturonate [extracellular space] ⇌ D-Galacturonate [periplasm]
   Genes: WP_052462686.1

38. D-glucuronat transport via diffusion (extracellular to periplasm)
   D-Glucuronate [extracellular space] ⇌ D-Glucuronate [periplasm]
   Genes: WP_052462686.1

39. L-glutamate transport via diffusion (extracellular to periplasm)
   L-Glutamate [extracellular space] ⇌ L-Glutamate [periplasm]

40. Glycerol transport via diffusion (extracellular to periplasm)
   Glycerol [extracellular space] ⇌ Glycerol [periplasm]
   Genes: WP_052462686.1

41. H2O transport via diffusion (extracellular to periplasm)
   H2O [extracellular space] ⇌ H2O [periplasm]
   Genes: WP_052462686.1 (can also be spontaneous)

42. H2s transport via diffusion (extracellular to periplasm)
   Hydrogen sulfide [extracellular space] ⇌ Hydrogen sulfide [periplasm]

43. Hydrogen transport via diffusion (extracellular to periplasm)
   H2 [extracellular space] ⇌ H2 [periplasm]
   Genes: WP_052462686.1

44. Mercury (Hg+2) transport via diffusion (extracellular to periplasm)
   Hg2+ [extracellular space] ⇌ Hg2+ [periplasm]

45. Proton transport via diffusion (extracellular to periplasm)
   H+ [extracellular space] ⇌ H+ [periplasm]
   Genes: WP_052462686.1

46. Hexanoate transport via diffusion (extracellular to periplasm)
   Hexanoate (n-C6:0) [extracellular space] ⇌ Hexanoate (n-C6:0) [periplasm]

47. Hypoxanthine transport via diffusion (extracellular to periplasm)
   Hypoxanthine [extracellular space] ⇌ Hypoxanthine [periplasm]
   Genes: WP_052462686.1

48. Citrate transport via diffusion extracellular to periplasm
   Isocitrate [extracellular space] ⇌ Isocitrate [periplasm]

49. L-idonate transport via diffusion (extracellular to periplasm)
   L-Idonate [extracellular space] ⇌ L-Idonate [periplasm]

50. L-isoleucine transport via diffusion (extracellular to periplasm)
   L-Isoleucine [extracellular space] ⇌ L-Isoleucine [periplasm]
   Genes: WP_052462686.1

51. Potassium transport via diffusion (extracellular to periplasm)
   Potassium [extracellular space] ⇌ Potassium [periplasm]
   Genes: WP_052462686.1

52. Lactose transport via diffusion (extracellular to periplasm)
   Lactose [extracellular space] ⇌ Lactose [periplasm]

53. L-leucine transport via diffusion (extracellular to periplasm)
   L-Leucine [extracellular space] ⇌ L-Leucine [periplasm]
   Genes: WP_052462686.1

54. L-lysine transport via diffusion (extracellular to periplasm)
   L-Lysine [extracellular space] ⇌ L-Lysine [periplasm]
   Genes: WP_052462686.1

55. Methanol transport via diffusion (extracellular to periplasm)
   Methanol [extracellular space] ⇌ Methanol [periplasm]
   Genes: WP_052462686.1

56. Magnesium (Mg+2) transport via diffusion (extracellular to periplasm)
   Magnesium [extracellular space] ⇌ Magnesium [periplasm]
   Genes: WP_052462686.1

57. Manganese (Mn+2) transport via diffusion (extracellular to periplasm)
   Mn2+ [extracellular space] ⇌ Mn2+ [periplasm]
   Genes: WP_052462686.1

58. Sodium transport via diffusion (extracellular to periplasm)
   Sodium [extracellular space] ⇌ Sodium [periplasm]
   Genes: WP_052462686.1

59. Ammonia transport via diffusion (extracellular to periplasm)
   Ammonium [extracellular space] ⇌ Ammonium [periplasm]
   Genes: WP_052462686.1 (can also be spontaneous)

60. Nickel transport via diffusion (extracellular to periplasm)
   Nickel [extracellular space] ⇌ Nickel [periplasm]
   Genes: WP_052462686.1

61. Nitrite transport via diffusion (extracellular to periplasm)
   Nitrite [extracellular space] ⇌ Nitrite [periplasm]
   Genes: WP_052462686.1

62. Nitrate transport via diffusion (extracellular to periplasm)
   Nitrate [extracellular space] ⇌ Nitrate [periplasm]
   Genes: WP_052462686.1

63. Octanoate transport via diffusion (extracellular to periplasm)
   Octanoate (n-C8:0) [extracellular space] ⇌ Octanoate (n-C8:0) [periplasm]

64. L-phenylalanine transport via diffusion (extracellular to periplasm)
   L-Phenylalanine [extracellular space] ⇌ L-Phenylalanine [periplasm]

65. Phosphate transport via diffusion (extracellular to periplasm)
   Phosphate [extracellular space] ⇌ Phosphate [periplasm]
   Genes: WP_052462686.1

66. Propionate transport via diffusion
   Propionate (n-C3:0) [extracellular space] ⇌ Propionate (n-C3:0) [periplasm]
   Genes: WP_052462686.1

67. Phosphonate transport via diffusion (extracellular to periplasm)
   Phosphonate [extracellular space] ⇌ Phosphonate [periplasm]

68. L-Prolinylglycine transport via diffusion (extracellular to periplasm)
   L-Prolinylglycine [extracellular space] ⇌ L-Prolinylglycine [periplasm]

69. Putrescine transport via diffusion (extracellular to periplasm)
   Putrescine [extracellular space] ⇌ Putrescine [periplasm]

70. Pyruvate transport via diffusion (extracellular to periplasm)
   Pyruvate [extracellular space] ⇌ Pyruvate [periplasm]
   Genes: WP_052462686.1

71. Raffinose transport transport via diffusion extracellular to periplasm
   Raffinose [extracellular space] ⇌ Raffinose [periplasm]
   Genes: WP_052462243.1

72. Ribose transport via diffusion (extracellular to periplasm)
   D-Ribose [extracellular space] ⇌ D-Ribose [periplasm]

73. Shikimate transport via diffusion (extracellular to periplasm)
   Shikimate [extracellular space] ⇌ Shikimate [periplasm]

74. Sulfite transport via diffusion (extracellular to periplasm)
   Sulfite [extracellular space] ⇌ Sulfite [periplasm]
   Genes: WP_052462686.1

75. Sulfate transport via diffusion (extracellular to periplasm)
   Sulfate [extracellular space] ⇌ Sulfate [periplasm]
   Genes: WP_052462686.1

76. Taurine transport via diffusion (extracellular to periplasm)
   Taurine [extracellular space] ⇌ Taurine [periplasm]
   Genes: WP_052462686.1

77. L-threonine transport via diffusion (extracellular to periplasm)
   L-Threonine [extracellular space] ⇌ L-Threonine [periplasm]

78. L-tryptophan transport via diffusion (extracellular to periplasm)
   L-Tryptophan [extracellular space] ⇌ L-Tryptophan [periplasm]

79. Thiosulfate transport via diffusion (extracellular to periplasm)
   Thiosulfate [extracellular space] ⇌ Thiosulfate [periplasm]
   Genes: WP_052462686.1

80. L-tyrosine transport via diffusion (extracellular to periplasm)
   L-Tyrosine [extracellular space] ⇌ L-Tyrosine [periplasm]

81. Uracil transport via diffusion (extracellular to periplasm)
   Uracil [extracellular space] ⇌ Uracil [periplasm]

82. L-valine transport via diffusion (extracellular to periplasm)
   L-Valine [extracellular space] ⇌ L-Valine [periplasm]
   Genes: WP_052462686.1

83. D-xylose transport via diffusion (extracellular to periplasm)
   D-Xylose [extracellular space] ⇌ D-Xylose [periplasm]

84. L-xylulose transport via diffusion (extracellular to periplasm)
   L-Xylulose [extracellular space] ⇌ L-Xylulose [periplasm]

85. Zinc (Zn+2) transport via diffusion (extracellular to periplasm)
   Zinc [extracellular space] ⇌ Zinc [periplasm]
   Genes: WP_052462686.1